One subsystem of SRR9222511.asm1 (Gibbons-Lab/2021_microbiome_course_data), a genome-scale metabolic model of an organism or community that the file does not name: 16 reactions and 26 genes.
The model file names no subsystems; reactions are grouped by the subsystem or pathway that their identifiers have in BiGG, VMH, KEGG or MetaCyc, so a group may be only a fragment of its pathway.

1. 3-sulfino-alanine transaminase (irreversible), EC 2.6.1.1
   3-Sulfino-L-alanine + 2-Oxoglutarate + H+ <=> 3-Sulfinopyruvate + L-Glutamate  (cytosol)
   Genes: k141_2121_31 or k141_401_11

2. Alanyl aminopeptidase (cys-gly), EC 3.4.11.1, 3.4.11.2, 3.4.11.23, 3.4.13.-, 3.4.13.18
   Cys Gly + H2O => L-Cysteine + Glycine  (cytosol)
   Genes: k141_1124_54 or k141_1494_98 or k141_292_21 or k141_472_3 or (k141_1494_287 and k141_2549_126)

3. Cysteine Desulfhydrase, EC 4.4.1.1, 4.4.1.28, 4.4.1.8
   L-Cysteine + H2O => Hydrogen sulfide + Ammonium + Pyruvate  (cytosol)
   Genes: k141_1124_101 or k141_2022_72 or k141_2549_87 or k141_2618_2 or k141_610_152

4. Cysteine synthase, EC 2.5.1.47, 2.5.1.65
   O-Acetyl-L-serine + Hydrogen sulfide => Acetate + L-Cysteine + H+  (cytosol)
   Genes: k141_2170_6 or k141_610_152 or k141_640_1

5. Cysteine transaminase, EC 2.6.1.1, 2.6.1.3
   2-Oxoglutarate + L-Cysteine => L-Glutamate + Mercaptopyruvate  (cytosol)
   Genes: k141_2121_31 or k141_401_11

6. Cysteine synthase, EC 2.5.1.47, 2.5.1.65
   O-Acetyl-L-serine + Hydrogen sulfide => Acetate + L-Cysteine + H+  (cytosol)
   Genes: k141_2170_6

7. ASPA2
   3-Sulfino-L-alanine + 2-Oxoglutarate + H+ => 3-Sulfinopyruvate + L-Glutamate  (cytosol)
   Genes: k141_2121_31

8. Sulfate adenyltransferase, EC 2.7.7.4
   ATP + GTP + H2O + Sulfate => Adenosine 5'-phosphosulfate + GDP + Phosphate + Diphosphate  (cytosol)
   Genes: k141_401_35 and k141_401_36

9. Adenylyl-sulfate kinase, EC 2.7.1.25
   Adenosine 5'-phosphosulfate + ATP => ADP + H+ + 3'-Phosphoadenylyl sulfate  (cytosol)
   Genes: k141_401_35 or k141_401_37 or (k141_401_35 and k141_401_36)

10. Phosphoadenylyl-sulfate reductase (thioredoxin), EC 1.8.4.8
   3'-Phosphoadenylyl sulfate + Reduced thioredoxin => 2 H+ + Adenosine 3',5'-bisphosphate + Sulfite + Oxidized thioredoxin  (cytosol)
   Genes: k141_2121_24 or k141_2214_12

11. 3',5'-bisphosphate nucleotidase, EC 3.1.3.7, 3.1.3.97
   H2O + Adenosine 3',5'-bisphosphate => AMP + Phosphate  (cytosol)
   Genes: k141_1494_164 or k141_401_40

12. Sulfite reductase (NADPH2), EC 1.8.1.2
   5 H+ + 3 Nicotinamide adenine dinucleotide phosphate - reduced + Sulfite => 3 H2O + Hydrogen sulfide + 3 Nicotinamide adenine dinucleotide phosphate  (cytosol)
   Genes: k141_2477_94 or k141_361_75

13. Serine O-acetyltransferase, EC 2.3.1.30
   Acetyl-CoA + L-Serine <=> O-Acetyl-L-serine + Coenzyme A  (cytosol)
   Genes: k141_1124_68 or k141_610_42

14. Cysteine synthase  Thiosulfate, EC 2.5.1.47, 2.5.1.49, 4.2.99.8
   O-Acetyl-L-serine + Reduced thioredoxin + Thiosulfate => Acetate + L-Cysteine + H+ + Sulfite + Oxidized thioredoxin  (cytosol)
   Genes: k141_2170_6 or k141_610_152

15. O-acetyl-L-serine sulfhydrylase, EC 2.5.1.47
   O-Acetyl-L-serine + Thiosulfate => Acetate + S-Sulfo-L-cysteine  (cytosol)
   Genes: k141_2022_72 or k141_2170_6

16. S-sulfo-L-cysteine sulfite lyase
   2 Reduced glutathione + S-Sulfo-L-cysteine => L-Cysteine + Oxidized glutathione + H+ + Sulfite  (cytosol)

Subsystem: Cysteine Metabolism